One subsystem of AGORA2 Staphylococcus aureus M1188, a genome-scale metabolic model of Staphylococcus aureus M1188, version 2.01: 24 reactions and 25 genes.

1. 5-deoxyadenosine nuclosidase
   5-Deoxyadenosine + H2O => 5-deoxyribose + Adenine  (cytosol)

2. acetylornithine transaminase, EC 2.6.1.11
   N(2)-acetyl-L-ornithine + 2-Oxoglutarate <=> 2-acetamido-5-oxopentanoate + L-glutamate  (cytosol)
   Genes: 1158473.3.2383_7.peg
   MetaNetX MNXR30610

3. ornithine transacetylase, EC 2.3.1.35
   N(2)-acetyl-L-ornithine + L-glutamate <=> N-acetyl-L-glutamate(2-) + Ornithine  (cytosol)
   Genes: 1158473.3.1530_17.peg
   MetaNetX MNXR32051

4. acetylglutamate kinase, EC 2.7.2.8
   N-acetyl-L-glutamate(2-) + ATP => N-acetyl-L-gamma-glutamyl phosphate(3-) + ADP  (cytosol)
   Genes: 1158473.3.2382_19_1.peg
   MetaNetX MNXR382

5. ornithine transaminase, EC 2.6.1.13
   2-Oxoglutarate + Ornithine => L-Glutamate 5-semialdehyde + L-glutamate  (cytosol)
   Genes: U71_RS16050
   MetaNetX MNXR32050

6. Adenosylmethionine Decarboxylase, EC 4.1.1.50
   S-Adenosyl-L-methionine + H+ => S-Adenosylmethioninamine + CO2  (cytosol)
   Rhea 15984; KEGG R00178; MetaNetX MNXR95455

7. allophanate hydrolase, EC 3.5.1.54
   Allophanate + H2O + 3 H+ => 2 CO2 + 2 Ammonium  (cytosol)
   Genes: (U71_RS09685 or U71_RS05085) and (U71_RS09680 or U71_RS05090)
   MetaNetX MNXR81667

8. amidase, EC 3.5.1.4
   4-Guanidinobutanamide + H2O => 4-Guanidinobutanoate + Ammonium  (cytosol)
   Genes: U71_RS11845
   MetaNetX MNXR81677

9. amidase, EC 3.5.1.4
   H2O + 2-Phenylacetamide => Ammonium + phenylacetate  (cytosol)
   Genes: U71_RS11845
   MetaNetX MNXR81678

10. amidase, EC 3.5.1.4
   Acetamide + H2O => Acetate + Ammonium  (cytosol)
   Genes: U71_RS11845
   MetaNetX MNXR81680

11. amidase, EC 3.5.1.4
   Acrylamide + H2O => acrylate + Ammonium  (cytosol)
   Genes: U71_RS11845
   MetaNetX MNXR81681

12. Arginine deiminase, EC 3.5.3.6
   L-arginine + H2O => L-citrulline + Ammonium  (cytosol)
   Genes: U71_RS14805
   MetaNetX MNXR81722

13. arginine decarboxylase, EC 4.1.1.19
   L-arginine + H+ => agmatinium(2+) + CO2  (cytosol)
   Genes: U71_RS17350
   MetaNetX MNXR778

14. agmatinase, EC 3.5.3.11
   agmatinium(2+) + H2O => Putrescine + Urea  (cytosol)
   MetaNetX MNXR558

15. urease, EC 3.5.1.5
   H2O + 2 H+ + Urea => CO2 + 2 Ammonium  (cytosol)
   Genes: (U71_RS13100 and U71_RS13105 and U71_RS13095) or (U71_RS13120 and U71_RS13110 and U71_RS13115 and U71_RS13125)
   MetaNetX MNXR84402

16. Carbamate kinase, EC 2.7.2.2
   ATP + CO2 + Ammonium <=> ADP + Carbamoyl phosphate + 2 H+  (cytosol)
   Genes: U71_RS07205 or U71_RS14790
   MetaNetX MNXR81878

17. L-Erythro-4-Hydroxyglutamate:2-Oxoglutarate Aminotransferase, EC 2.6.1.1
   2-Oxoglutarate + erythro-4-hydroxy-L-glutamate(1-) => 4-hydroxy-2-oxoglutarate(2-) + L-glutamate  (cytosol)
   Genes: U71_RS11480
   MetaNetX MNXR33771

18. methylthioadenosine nucleosidase, EC 3.2.2.16
   5-Methylthioadenosine + H2O => 5-Methylthio-D-ribose + Adenine  (cytosol)
   Genes: U71_RS09635 and U71_RS09635
   MetaNetX MNXR3638

19. Nitric Oxide Synthase (Intermediate Forming), EC 1.14.13.39
   L-arginine + H+ + NADPH + O2 => H2O + NADP+ + N-(omega)-Hydroxyarginine  (cytosol)
   Genes: U71_RS11375
   MetaNetX MNXR102006

20. N-(omega)-Hydroxyarginine,NADPH:oxygen oxidoreductase (nitric-oxide-forming), EC 1.14.13.165
   NADPH + 2 N-(omega)-Hydroxyarginine + 2 O2 => 2 L-citrulline + 2 H2O + H+ + NADP+ + 2 Nitric oxide  (cytosol)
   Genes: U71_RS11375
   MetaNetX MNXR79457

21. L-ProlineNADP+ 5-oxidoreductase, EC 1.5.1.2
   NADP+ + L-proline <=> 1-Pyrroline-5-carboxylate + 2 H+ + NADPH  (cytosol)
   Genes: U71_RS09170
   MetaNetX MNXR7299

22. L-ProlineNAD+ 5-Oxidoreductase, EC 1.5.1.2, 1.5.99.8
   NAD+ + L-proline => 1-Pyrroline-5-carboxylate + 2 H+ + NADH  (cytosol)
   Genes: U71_RS09170
   Rhea 14108; KEGG R01248; MetaNetX MNXR102303

23. Proline Dehydrogenase, EC 1.5.-.-, 1.5.99.8
   FAD + L-proline => 1-Pyrroline-5-carboxylate + FADH2 + H+  (cytosol)
   Genes: U71_RS10455
   KEGG R10507; MetaNetX MNXR103187

24. Proline dehydrogenase (trans-4-Hydroxy-L-proline), EC 1.5.99.8
   trans-4-hydroxy-L-proline + FAD <=> L-1-Pyrroline-3-hydroxy-5-carboxylate + FADH2 + H+  (cytosol)
   Genes: U71_RS10455
   MetaNetX MNXR85051

Subsystem: Arginine and proline metabolism